One subsystem of Model Exported from COBRA Toolbox (emilpaulitz/PCM), a genome-scale metabolic model of an organism or community that the file does not name: 5 reactions and 1 gene.

1. (S)-3-hydroxy-3-methylglutaryl-CoA acetoacetate-lyase (acetyl-CoA-forming)
   (S)-3-Hydroxy-3-methylglutaryl-CoA → [FA0705] CoA 2:0 [Acetyl coenzyme A] + 4 H+, proton + Acetoacetate  (chloroplast)
   Note: Evidence and GPR from Uniprot or BRENDA

2. (S)-3-hydroxy-3-methylglutaryl-CoA hydro-lyase (trans-3-methylglutaconyl-CoA-forming)
   (S)-3-Hydroxy-3-methylglutaryl-CoA → H2O, water + 3-Methylglutaconyl-CoA  (chloroplast)
   Note: Evidence and GPR from Uniprot or BRENDA

3. L-Leucine:2-oxoglutarate aminotransferase, EC 2.6.1.42
   alpha-Ketoglutarate, 2-Oxoglutarate + L-Leucine → Glutamate + 4-Methyl-2-oxopentanoate  (chloroplast)
   Genes: ATCol_0_3G43990

4. L-Leucine:2-oxoglutarate aminotransferase (reversible), EC 2.6.1.42
   Glutamate + 4-Methyl-2-oxopentanoate → alpha-Ketoglutarate, 2-Oxoglutarate + L-Leucine  (chloroplast)
   Genes: ATCol_0_3G43990

5. 4-methyl-2-oxopentanoate:NAD+ oxidoreductase (CoA-mehtylpropanoylating)
   4-Methyl-2-oxopentanoate + Coenzyme A + Nicotinamide adenine dinucleotide → Nicotinamide adenine dinucleotide - reduced + 3-Methylbutanoyl-CoA + CO2, carbon dioxide  (chloroplast)
   Note: Evidence and GPR from Uniprot or BRENDA

Subsystem: MetaCyc:L-leucine degradation I